One subsystem of 170187.11 (emmamglass/PATHGENN), a genome-scale metabolic model of Streptococcus pneumoniae TIGR4: 14 reactions and 34 genes.
The model file names no subsystems; reactions are grouped by the subsystem or pathway that their identifiers have in BiGG, VMH, KEGG or MetaCyc, so a group may be only a fragment of its pathway.
The model names genes by KEGG entries, such as spd:SPD_0264. These are probably homologs, not this organism's own genes.

- beta-D-Mannose + Protein N-pros-phosphohistidine ⇌ D-mannose-6-phosphate + Protein histidine in the cytosol. Protein-N(pai)-phosphohistidine:sugar N(pai)-phosphotransferase (EC 2.7.1.69), encoded by spd:SPD_0264 or ssb:SSUBM407_0391 or spn:SP_0062 or spn:SP_0063 or snv:SPNINV200_19750 or spn:SP_2161 or spn:SP_0283 or lzh:D1B17_12095 or spn:SP_0064 or spn:SP_0282 or spn:SP_2162.
- D-mannose-6-phosphate ⇌ 6-O-phosphonato-beta-D-fructofuranose in the cytosol. D-mannose-6-phosphate aldose-ketose-isomerase (EC 5.3.1.8), encoded by spn:SP_0736.
- ATP + D-Fructose ⇌ 6-O-phosphonato-beta-D-fructofuranose + ADP + H+ in the cytosol. ATP:D-fructose 6-phosphotransferase (EC 2.7.1.1, 2.7.1.4), encoded by spn:SP_1721.
- D-mannitol-1-phosphate + NAD ⇌ NADH + H+ + 6-O-phosphonato-beta-D-fructofuranose in the cytosol. D-Mannitol-1-Phosphate:Nad+ 5-Oxidoreductase (EC 1.1.1.140), encoded by spn:SP_0397 or smn:SMA_0917.
- Allulose 6-phosphate ⇌ 6-O-phosphonato-beta-D-fructofuranose in the cytosol. D-allulose-6-phosphate 3-epimerase (EC 5.1.3.-), encoded by spn:SP_1616.
- D-Fructose + Protein N-pros-phosphohistidine ⇌ D-fructose-1-phosphate + Protein histidine in the cytosol. Protein-N(pai)-phosphohistidine:sugar N(pai)-phosphotransferase (EC 2.7.1.69), encoded by spn:SP_1619 or ron:TE10_11530 or spn:SP_0877 or tkr:C7K43_01905 or spn:SP_1617 or snd:MYY_1548 or sga:GALLO_0395.
- ATP + D-fructose-1-phosphate ⇌ D-fructose-1,6-bisphosphate + ADP + H+ in the cytosol. Fructose-1-Phosphate Kinase (EC 2.7.1.56), encoded by spn:SP_0876.
- D-fructose-1-phosphate ⇌ D-Glyceraldehyde + Glycerone-phosphate in the cytosol. D-Fructose 1-phosphate D-glyceraldehyde-3-phosphate-lyase (EC 4.1.2.13), encoded by spn:SP_0605.
- L-Fuculose1-phosphate ⇌ L-Lactaldehyde + Glycerone-phosphate in the cytosol. L-Fuculose-1-Phosphate Lactaldehyde-Lyase (EC 4.1.2.17), encoded by spn:SP_2166 or rpne:NCTC8284_00979.
- D-Mannitol + Protein N-pros-phosphohistidine ⇌ 1-O-phosphonato-D-mannitol + Protein histidine in the cytosol. Protein-N(pai)-phosphohistidine:sugar N(pai)-phosphotransferase (EC 2.7.1.69), encoded by spn:SP_0396 or dat:HRM2_08670 or spn:SP_0394.
- D-Mannose1-phosphate + GTP → PPi + GDP-mannose in the cytosol. Mannose-1-Phosphate Guanylyltransferase (EC 2.7.7.13), encoded by ful:C4N20_04100.
- D-Allose 6-phosphate ⇌ Allulose 6-phosphate in the cytosol. D-Allose-6-Phosphate Aldose-Ketose-Isomerase (EC 5.3.1.-), encoded by xtn:FD63_00350.
- L-Fucose ⇌ L-Fuculose in the cytosol. L-Fucose Aldose-Ketose-Isomerase (EC 5.3.1.25, 5.3.1.3), encoded by spn:SP_2158.
- L-Fuculose + ATP ⇌ ADP + H+ + L-Fuculose1-phosphate in the cytosol. ATP:L-fuculose 1-phosphotransferase (EC 2.7.1.51), encoded by spn:SP_2167.

Genes: spd:SPD_0264, ssb:SSUBM407_0391, spn:SP_0062, spn:SP_0063, snv:SPNINV200_19750, spn:SP_2161, spn:SP_0283, lzh:D1B17_12095, spn:SP_0064, spn:SP_0282, spn:SP_2162, spn:SP_1619, ron:TE10_11530, spn:SP_0877, tkr:C7K43_01905, spn:SP_1617, snd:MYY_1548, sga:GALLO_0395, spn:SP_0396, dat:HRM2_08670, spn:SP_0394, spn:SP_1721, spn:SP_2166, rpne:NCTC8284_00979, spn:SP_2167, ful:C4N20_04100, spn:SP_0876, xtn:FD63_00350, spn:SP_0397, smn:SMA_0917, spn:SP_0736, spn:SP_1616, spn:SP_2158, spn:SP_0605

Subsystem: Fructose and mannose metabolism